I46 (AGStecher/OMM12-Resource): glycogen degradation II
Organism: [Clostridium] innocuum
12 reactions and 5 genes.

1. D-Ribose 1,5-phosphomutase (rxn00778_c0), EC 5.4.2.7, 2.7.5.6
   Ribose 1-phosphate ⇌ ribose-5-phosphate  (cytosol)
   Genes: QQR24911_1 or QQR25685_1

2. alpha-D-Hexose 1-phosphate 1,6-phosphomutase (rxn02379_c0), EC 5.4.2.2, 2.7.5.1
   alpha-D-Hexose 1-phosphate ⇌ alpha-D-Hexose 6-phosphate  (cytosol)
   Genes: QQR24911_1

3. 1,4-alpha-D-Glucan:orthophosphate alpha-D-glucosyltransferase (rxn06096_c0), EC 2.4.1.1
   Phosphate + Starch → Glucose-1-phosphate + Amylose  (cytosol)
   Genes: QQR24926_1 or QQR27196_1

4. alpha-D-Glucose 1-phosphate 1,6-phosphomutase (rxn00704_c0), EC 5.4.2.2, 2.7.5.1
   Glucose-1-phosphate ⇌ D-glucose-6-phosphate  (cytosol)
   Genes: QQR24911_1

5. glycogen phosphorylase (rxn10363_c0), EC 2.4.1.1
   Phosphate + branching glycogen ⇌ Glucose-1-phosphate + glycogen(n-1)branch  (cytosol)
   Genes: QQR24926_1 or QQR27196_1

6. alpha-D-glucose 1,6-phosphomutase (rxn12204_c0), EC 5.4.2.2, 2.7.5.1
   Glucose-1-phosphate ⇌ beta-D-Glucose 6-phosphate  (cytosol)
   Genes: QQR24911_1

7. Amylomaltase (maltotriose) (rxn08126_c0), EC 2.4.1.25, 2.4.1.3
   Maltose + Amylotriose ⇌ D-Glucose + Maltotetraose  (cytosol)
   Genes: QQR27195_1

8. Amylomaltase (maltotetraose) (rxn08127_c0), EC 2.4.1.25, 2.4.1.3
   Maltose + Maltotetraose ⇌ D-Glucose + Maltopentaose  (cytosol)
   Genes: QQR27195_1

9. Amylomaltase (maltopentaose) (rxn08128_c0), EC 2.4.1.25, 2.4.1.3
   Maltose + Maltopentaose ⇌ D-Glucose + Maltohexaose  (cytosol)
   Genes: QQR27195_1

10. Amylomaltase (maltohexaose) (rxn08129_c0), EC 2.4.1.25, 2.4.1.3
   Maltose + Maltohexaose ⇌ D-Glucose + Maltoheptaose  (cytosol)
   Genes: QQR27195_1

11. D-Ribose 1,5-phosphomutase (rxn15115_c0), EC 5.4.2.7, 2.7.5.6
   Ribose 1-phosphate ⇌ alpha-D-Ribose 5-phosphate  (cytosol)
   Genes: QQR24911_1 or QQR25685_1

12. R06185 (rxn15594_c0), EC 2.4.1.1
   Phosphate + Dextrin → Glucose-1-phosphate + Amylose  (cytosol)
   Genes: QQR24926_1 or QQR27196_1